One subsystem of 1946016.0 (lanl/friendlyNets), a genome-scale metabolic model of Alistipes sp. UBA936: 12 reactions and 8 genes.
The model file names no subsystems; reactions are grouped by the subsystem or pathway that their identifiers have in BiGG, VMH, KEGG or MetaCyc, so a group may be only a fragment of its pathway.

reaction | equation | compartment | EC | gene rule | PMID
L-aspartate-4-semialdehyde hydro-lyase [adding pyruvate and cyclizing; (2S,4S)-4-hydroxy-2,3,4,5-tetrahydrodipicolinate-forming] | Pyruvate + L-Aspartate4-semialdehyde <-> (2S,4S)-4-Hydroxy-2,3,4,5-tetrahydrodipicolinate + H2O + H+ | cytosol | 4.3.3.7 | MCX4300632.1 | -
2,3,4,5-tetrahydrodipicolinate:NADP+ 4-oxidoreductase | H2O + NADP + tetrahydrodipicolinate <-> NADPH + H+ + (2S,4S)-4-Hydroxy-2,3,4,5-tetrahydrodipicolinate | cytosol | - | MCX4301798.1 | -
2,3,4,5-tetrahydrodipicolinate:NAD+ 4-oxidoreductase | H2O + NAD + tetrahydrodipicolinate <-> NADH + H+ + (2S,4S)-4-Hydroxy-2,3,4,5-tetrahydrodipicolinate | cytosol | 1.17.1.8 | MCX4301798.1 | -
rxn03012 | L-2-Amino-6-oxopimelate -> H2O + H+ + tetrahydrodipicolinate | cytosol | 3.5.99.- | - | -
Succinyl-CoA:2,3,4,5-tetrahydropyridine-2,6-dicarboxylate N-succinyltransferase | tetrahydrodipicolinate + H2O + Succinyl-CoA -> N-Succinyl-L-2-amino-6-oxopimelate + CoA | cytosol | 2.3.1.117 | MCX4300960.1 | -
N-Succinyl-L-2,6-diaminoheptanedioate:2-oxoglutarate amino-transferase | L-Glutamate + N-Succinyl-L-2-amino-6-oxopimelate -> 2-Oxoglutarate + N-Succinyl-L-2,6-diaminopimelate | cytosol | 2.6.1.17 | - | -
N-Succinyl-LL-2,6-diaminoheptanedioate amidohydrolase | N-Succinyl-L-2,6-diaminopimelate + H2O <-> Succinate + LL-2,6-Diaminopimelate | cytosol | 3.5.1.18 | MCX4300673.1 | -
LL-2,6-Diaminoheptanedioate 2-epimerase | LL-2,6-Diaminopimelate <-> meso-2,6-Diaminopimelate | cytosol | 5.1.1.7 | MCX4301614.1 | -
UDP-N-acetylmuramoyl-L-alanyl-D-glutamate:(L)-meso-2,6-diaminoheptanedioate gamma-ligase (ADP-forming) | UDP-N-acetylmuramoyl-L-alanyl-D-glutamate + ATP + meso-2,6-Diaminopimelate -> UDP-N-acetylmuramoyl-L-alanyl-D-gamma-glutamyl-meso-2-6-diaminopimelate + ADP + Phosphate + H+ | cytosol | 6.3.2.13 | MCX4302182.1 | -
UDP-N-acetylmuramoyl-L-alanyl-D-glutamyl-meso-2,6-diaminoheptanedioate:D-alanyl-D-alanine ligase(ADP-forming) | ATP + Ala-Ala + UDP-N-acetylmuramoyl-L-alanyl-D-gamma-glutamyl-meso-2-6-diaminopimelate -> ADP + Phosphate + H+ + UDP-N-acetylmuramoyl-L-alanyl-D-glutamyl-6-carboxy-L-lysyl-D-alanyl- D-alanine | cytosol | 6.3.2.10, 6.3.2.15 | MCX4301105.1 or MCX4302030.1 | -
meso-2,6-diaminoheptanedioate carboxy-lyase (L-lysine-forming) | H+ + meso-2,6-Diaminopimelate -> CO2 + L-Lysine | cytosol | 4.1.1.20 | - | -
2,3,4,5-Tetrahydrodipicolinate:NADP+ oxidoreductase | NADP + tetrahydrodipicolinate <-> NADPH + H+ + Dihydrodipicolinate | cytosol | 1.3.1.26 | MCX4301798.1 | -

Subsystem: Lysine biosynthesis